One subsystem of AGORA2 Klebsiella pneumoniae VAKPC276, a genome-scale metabolic model of Klebsiella pneumoniae VAKPC276, version 2.01: 5 reactions and 9 genes.
Reactions are grouped by the subsystem they have in other AGORA2 strains.

1. Cystathionine Gamma-Lyase, EC 4.4.1.1
   H2O + selenomethionine <-> 2-Oxobutanoate + Methaneselenol + Ammonium  (cytoplasm)
   Genes: HK39_RS18725

2. Se-Adenosylselenohomocysteine Hydrolase, EC 3.3.1.1
   H2O + Se-Adenosylselenohomocysteine -> Adenosine + Selenohomocysteine  (cytoplasm)
   Genes: WP_002893884.1 or HK39_RS23265 or WP_002890202.1

3. Selanocystathionine Beta-Synthase, EC 4.2.1.22
   Selenohomocysteine + L-serine -> H2O + Selenocystathionine  (cytoplasm)
   Genes: HK39_RS14395 or WP_004150913.1

4. Selenophosphate Synthase, EC 2.7.9.3
   ATP + H2O + Selenide -> AMP + phosphate + Selenophosphate  (cytoplasm)
   Genes: HK39_RS25895 or WP_002920552.1

5. selenocysteine synthase, EC 2.9.1.1
   Selenophosphate + L-Seryl-tRNA(Sec) -> H+ + phosphate + L-Selenocysteinyl-tRNA(Sec)  (cytoplasm)
   Genes: WP_004151211.1

Subsystem: Selenoamino acid metabolism